BiGGr 562_46742: Nucleotide Metabolism
Organism: Escherichia coli (genome 562.46742)
9 reactions and 9 genes.
The model file names no subsystems; reactions are grouped by the subsystem or pathway that their identifiers have in BiGG, VMH, KEGG or MetaCyc, so a group may be only a fragment of its pathway.

reaction | equation | compartment | EC | gene rule | PMID
CYTDK2_1: cytidine kinase (GTP) | cytidine + GTP(4-) => cytidine 5'-monophosphate(2-) + GDP(3-) + hydron | cytosol | - | JKJIHJFK_01838 | -
DURIPP_1: deoxyuridine phosphorylase | 2'-deoxyuridine + phosphate <=> 2-deoxy-alpha-D-ribose 1-phosphate(2-) + uracil | cytosol | - | JKJIHJFK_04779 or JKJIHJFK_04777 | -
PUNP2_1: purine-nucleoside phosphorylase (Deoxyadenosine) | 2'-deoxyadenosine + phosphate <=> 2-deoxy-alpha-D-ribose 1-phosphate(2-) + adenine | cytosol | - | JKJIHJFK_04777 | -
URIK1_1: uridine kinase (ATP:Uridine) | ATP(4-) + uridine => ADP(3-) + hydron + uridine 5'-monophosphate(2-) | cytosol | - | JKJIHJFK_01838 | -
NTPP2_1: Nucleoside triphosphate pyrophosphorylase (gtp) | GTP(4-) + H2O => guanosine 5'-monophosphate(2-) + hydron + diphosphate(3-) | cytosol | - | JKJIHJFK_04660 or JKJIHJFK_01050 | -
ADPRDP_1: ADPribose diphosphatase | ADP-D-ribose(2-) + H2O => adenosine 5'-monophosphate(2-) + 2 hydron + D-ribofuranose 5-phosphate(2-) | cytosol | - | JKJIHJFK_00443 or JKJIHJFK_00774 | -
NTPP9_1: Nucleoside triphosphate pyrophosphorylase (itp) | H2O + ITP(4-) => hydron + IMP(2-) + diphosphate(3-) | cytosol | - | JKJIHJFK_00855 | -
NTPP11_1: Nucleoside triphosphate pyrophosphorylase (xtp) | H2O + XTP(4-) => hydron + diphosphate(3-) + 5'-xanthylate(2-) | cytosol | - | JKJIHJFK_00855 | -
ATPX5P: pyridoxamine kinase | ATP(4-) + pyridoxaminium(1+) => ADP(3-) + hydron + pyridoxamine 5'-phosphate(1-) | cytosol | - | JKJIHJFK_01413 | -

Genes: JKJIHJFK_01838, JKJIHJFK_04779, JKJIHJFK_04777, JKJIHJFK_04660, JKJIHJFK_01050, JKJIHJFK_00443, JKJIHJFK_00774, JKJIHJFK_00855, JKJIHJFK_01413